Path2Models BMID000000140583: Biotin metabolism
Organism: Burkholderia mallei (strain SAVP1)
18 reactions and 20 genes.
The model assigns no subsystems; reactions are grouped by the KEGG pathway of their KEGG reaction, so a group may be only a fragment of its pathway. Arrows are two-way because the pipeline did not curate directions.

- H(+) + AMP + Holo-[carboxylase] ⇌ biotinyl-5'-AMP + Apo-[carboxylase] in the intracellular. Biotinyl-5'-AMP:apo-[carboxylase] ligase (AMP-forming) (EC 6.3.4.10, 6.3.4.11, 6.3.4.15, 6.3.4.9), encoded by BMASAVP1_A0235.
- H(+) + ATP + biotin ⇌ diphosphate(3-) + biotinyl-5'-AMP in the intracellular. biotin:CoA ligase (AMP-forming) (EC 6.2.1.11, 6.3.4.10, 6.3.4.11, 6.3.4.15, 6.3.4.9), encoded by BMASAVP1_A0235.
- diphosphate(3-) + AMP + pimeloyl-CoA(5-) ⇌ CoA + pimelate(2-) + ATP in the intracellular. 6-Carboxyhyxanoate:CoA ligase (AMP-forming) (EC 6.2.1.14), encoded by MetaCyc_GHFL_3078_MONOMER.
- 3 H(+) + dethiobiotin(1-) + ADP + phosphate ⇌ 7,8-diaminononanoate cation + CO(2) + ATP in the intracellular. 7,8-Diaminononanoate:carbon-dioxide cyclo-ligase (EC 6.3.3.3), encoded by BMASAVP1_A3078 or MetaCyc_GHFL_3077_MONOMER.
- H(+) + L-alanine zwitterion + pimeloyl-CoA(5-) ⇌ 8-amino-7-oxononanoic acid zwitterion + CoA + CO(2) in the intracellular. 6-Carboxyhexanoyl-CoA:L-alanine C-carboxyhexanoyltransferase (decarboxylating) (EC 2.3.1.47), encoded by BMASAVP1_A3079 or MetaCyc_GHFL_542_MONOMER or MetaCyc_GHFL_3078_MONOMER.
- 8-amino-7-oxononanoic acid zwitterion + S-adenosyl-L-methionine ⇌ 7,8-diaminononanoate cation + S-adenosyl-4-methylthio-2-oxobutanoate in the intracellular. S-Adenosyl-L-methionine:8-amino-7-oxononanoate aminotransferase (EC 2.6.1.62), encoded by BMASAVP1_A3080 or MetaCyc_GHFL_3079_MONOMER.
- 8-amino-7-oxononanoic acid zwitterion + CO(2) + holo-[acyl-carrier protein] ⇌ Pimelyl-[acyl-carrier protein] + L-alanine zwitterion in the intracellular. RXN-11484.c (EC 2.3.1.47), encoded by BMASAVP1_A3079.
- CO(2) + holo-[acyl-carrier protein] + 3-Ketopimeloyl-[acp] methyl ester ⇌ carboxyacetyl-[acyl-carrier protein] + Glutaryl-[acp] methyl ester in the intracellular. glutaryl-[acp]-methyl-ester:malonyl-[acyl-carrier protein] C-acyltransferase (decarboxylating) (EC 2.3.1.179, 2.3.1.41), encoded by BMASAVP1_A2475.
- H(+) + NADPH + Enoylglutaryl-[acp] methyl ester ⇌ NADP(+) + Glutaryl-[acp] methyl ester in the intracellular. glutaryl-[acp]-methyl-ester:NADP+ oxidoreductase (EC 1.3.1.10), encoded by BMASAVP1_0520 or BMASAVP1_A2111.
- H(+) + NADPH + 3-Ketoglutaryl-[acp] methyl ester ⇌ NADP(+) + 3-Hydroxyglutaryl-[acp] methyl ester in the intracellular. 3-hydroxyglutaryl-[acp]-methyl-ester:NADP+ oxidoreductase (EC 1.1.1.100), encoded by BMASAVP1_0103 or BMASAVP1_0352 or BMASAVP1_A1078 or BMASAVP1_A2279 or BMASAVP1_A2477.
- H2O + Enoylglutaryl-[acp] methyl ester ⇌ 3-Hydroxyglutaryl-[acp] methyl ester in the intracellular. 3-hydroxyglutaryl-[acp]-methyl-ester hydro-lyase (EC 4.2.1.59), encoded by BMASAVP1_A2044.
- H(+) + NADPH + 3-Ketopimeloyl-[acp] methyl ester ⇌ NADP(+) + 3-Hydroxypimeloyl-[acp] methyl ester in the intracellular. 3-hydroxypimeloyl-[acp]-methyl-ester:NADP+ oxidoreductase (EC 1.1.1.100), encoded by BMASAVP1_0103 or BMASAVP1_0352 or BMASAVP1_A1078 or BMASAVP1_A2279 or BMASAVP1_A2477.
- H2O + Enoylpimeloyl-[acp] methyl ester ⇌ 3-Hydroxypimeloyl-[acp] methyl ester in the intracellular. 3-hydroxypimeloyl-[acp]-methyl-ester hydro-lyase (EC 4.2.1.59), encoded by BMASAVP1_A2044.
- H(+) + NADPH + Enoylpimeloyl-[acp] methyl ester ⇌ Pimelyl-[acyl-carrier protein] methyl ester + NADP(+) in the intracellular. pimelyl-[acyl-carrier protein]-methyl-ester:NADP+ oxidoreductase (EC 1.3.1.10), encoded by BMASAVP1_0520 or BMASAVP1_A2111.
- H(+) + S-adenosyl-L-homocysteine + Malonyl-[acp] methyl ester ⇌ S-adenosyl-L-methionine + carboxyacetyl-[acyl-carrier protein] in the intracellular. S-adenosyl-L-methionine:malonyl-CoA O-methyltransferase (EC 2.1.1.197), encoded by BMASAVP1_A0172.
- 2 H(+) + dethiobiotin(1-) + 2 S-adenosyl-L-methionine + 2 e(-) + a sulfur acceptor ⇌ biotin + 2 5'-deoxyadenosine + 2 L-methionine zwitterion in the intracellular. dethiobiotin:sulfur sulfurtransferase (EC 2.8.1.6), encoded by BMASAVP1_A3077.
- CO(2) + holo-[acyl-carrier protein] + 3-Ketoglutaryl-[acp] methyl ester ⇌ carboxyacetyl-[acyl-carrier protein] + Malonyl-[acp] methyl ester in the intracellular. malonyl-[acyl-carrier protein]-methyl-ester:malonyl-[acyl-carrier protein] C-acyltransferase (EC 2.3.1.179, 2.3.1.41), encoded by BMASAVP1_A2475.
- 2 H2O + Holo-[carboxylase] ⇌ Biocytin + 2 a peptide in the intracellular. R04869 (EC 3.4.-.-), encoded by BMASAVP1_A2388.